29380.14 (emmamglass/ProbioticsAndWomensHealth): Folate biosynthesis
Organism: Staphylococcus caprae
16 reactions and 14 genes.
The model file names no subsystems; reactions are grouped by the subsystem or pathway that their identifiers have in BiGG, VMH, KEGG or MetaCyc, so a group may be only a fragment of its pathway.
Gene identifiers with a prefix, such as scar:DWB96_11695, appear to be sequence matches in KEGG and can belong to other species.

reaction | equation | compartment | EC | gene rule | PMID
Gtp 8,9-Hydrolase | H2O + GTP => Formamidopyrimidine nucleoside triphosphate + H+ | cytosol | 3.5.4.16 | scar:DWB96_11695 or lhg:JMUB5056_0323 | -
Formamidopyrimidine Nucleoside Triphosphate Amidohydrolase | H2O + Formamidopyrimidine nucleoside triphosphate <=> Formate + 2,5-Diaminopyrimidine nucleoside triphosphate + H+ | cytosol | 3.5.4.16 | scar:DWB96_11695 or lhg:JMUB5056_0323 | -
2,5-Diaminopyrimidine Nucleoside Triphosphate Mutase | 2,5-Diaminopyrimidine nucleoside triphosphate <=> 2,5-Diamino-6-(5'-triphosphoryl-3',4'-trihydroxy-2'-oxopentyl)- amino-4-oxopyrimidine | cytosol | 3.5.4.16 | scar:DWB96_11695 or lhg:JMUB5056_0323 | -
2-Amino-4-Hydroxy-6-(Erythro-1,2,3-Trihydroxypropyl) Dihydropteridine Triphosphate Hydrolase | 2,5-Diamino-6-(5'-triphosphoryl-3',4'-trihydroxy-2'-oxopentyl)- amino-4-oxopyrimidine => 7,8-Dihydroneopterin 3'-triphosphate + H2O | cytosol | 3.5.4.16 | scar:DWB96_11695 or lhg:JMUB5056_0323 | -
2-Amino-4-Hydroxy-6-(Erythro-1,2,3-Trihydroxypropyl) Dihydropteridine Triphosphate Phosphohydrolase (Alkaline Optimum) | 3 H2O + 7,8-Dihydroneopterin 3'-triphosphate => Dihydroneopterin + 3 Phosphate + 2 H+ | cytosol | 3.1.3.1 | scar:DWB96_01470 or llm:llmg_1854 | -
Dihydroneopterin Aldolase | Dihydroneopterin <=> Glycolaldehyde + 6-hydroxymethyl dihydropterin | cytosol | 4.1.2.25 | scar:DWB96_12080 | -
2-amino-4-hydroxy-6-hydroxymethyldihydropteridine diphosphokinase | 6-hydroxymethyl dihydropterin + ATP <=> 2-Amino-4-hydroxy-6-hydroxymethyl-7-8-dihydropteridinediphosphate + AMP + 2 H+ | cytosol | 2.7.6.3 | scar:DWB96_12075 | -
(2-amino-4-hydroxy-7,8-dihydropteridin-6-yl)methyl-diphosphate:4-aminobenzoate 2-amino-4-hydroxydihydropteridine-6-methenyltransferase | ABEE + 2-Amino-4-hydroxy-6-hydroxymethyl-7-8-dihydropteridinediphosphate => Dihydropteroate + PPi | cytosol | 2.5.1.15 | scar:DWB96_12085 | -
2-Amino-4-hydroxy-6-hydroxymethyl-7,8-dihydropteridine:4- | ABEE + 6-hydroxymethyl dihydropterin <=> H2O + Dihydropteroate | cytosol | 2.5.1.15 | scar:DWB96_12085 | -
7,8-dihydrofolate synthetase | ATP + L-Glutamate + Dihydropteroate => ADP + Phosphate + H+ + Dihydrofolate | cytosol | 6.3.2.12, 6.3.2.17 | scar:DWB96_06065 | -
2-Amino-4-Hydroxy-6-(Erythro-1,2,3-Trihydroxypropyl) Dihydropteridine Triphosphate Lyase | 7,8-Dihydroneopterin 3'-triphosphate <=> Triphosphate + 6-Pyruvoyltetrahydropterin | cytosol | 4.2.3.12 | scar:DWB96_10680 | -
7,8-Dihydroneopterin 3'-Triphosphate Acetaldehyde-Lyase (6-Carboxy-5,6,7,8-Tetrahydropterin And Triphosphate-Forming) | H2O + 7,8-Dihydroneopterin 3'-triphosphate <=> 2-amino-4-oxo-3,4,5,6,7,8-hexahydropteridine-6-carboxylate + H+ + Acetaldehyde + Triphosphate | cytosol | 4.1.2.50 | scar:DWB96_10680 | -
7-carboxy-7-carbaguanine:ammonia ligase (ADP-forming) | 2-amino-4-oxo-4,7-dihydro-3H-pyrrolo[2,3-d]pyrimidine-5-carboxylate + ATP + NH3 => 7-Cyano-7-deazaguanine + H2O + ADP + Phosphate + H+ | cytosol | 6.3.4.20 | scar:DWB96_10675 | -
Aminodeoxychorismate Synthase | L-Glutamine + Chorismate <=> L-Glutamate + ADC | cytosol | 2.6.1.85 | scar:DWB96_10665 or scar:DWB96_10670 | -
Aminodeoxychorismate Lyase | ADC => ABEE + Pyruvate + H+ | cytosol | 4.1.3.38 | scar:DWB96_10660 | -
Molybdenum Cofactor Biosynthesis Protein 1 | H2O + GTP => 8-amino-2,12,12-trihydroxy-4,4a,5a,6,9,10,11,11a,12,12a-decahydro-[1,3,2]dioxaphosphinino[4',5':5,6]pyrano[3,2-g]pteridine 2-oxide + PPi + H+ | cytosol | 4.1.99.18 | scar:DWB96_03410 | -

Genes: scar:DWB96_11695, lhg:JMUB5056_0323, scar:DWB96_01470, llm:llmg_1854, scar:DWB96_10660, scar:DWB96_12075, scar:DWB96_10675, scar:DWB96_12080, scar:DWB96_10665, scar:DWB96_10670, scar:DWB96_12085, scar:DWB96_10680, scar:DWB96_03410, scar:DWB96_06065